Reactions with no subsystem in Bifidobacterium catenulatum (metagenomic species pangenome msp_0910) (part 2 of 2)
Subsystem of Gut microbiome atlas model msp_0910, a genome-scale metabolic model of Bifidobacterium catenulatum (metagenomic species pangenome msp_0910). It holds 427 reactions.

reaction | equation | compartment | EC | gene rule | PMID
5'-ribonucleotide phosphohydrolase | H2O + 5'-Ribonucleotide => Phosphate + H+ + Ribonucleoside | cytosol | 3.1.3.5 | - | -
FACOAL140(ISO) | ATP + CoA + H+ + fa1 => PPi + AMP + fa1coa | cytosol | 6.2.1.3 | - | -
FACOAL150(anteiso) | ATP + CoA + H+ + fa4 => PPi + AMP + fa4coa | cytosol | 6.2.1.3 | - | -
FACOAL150(ISO) | ATP + CoA + H+ + fa3 => PPi + AMP + fa3coa | cytosol | 6.2.1.3 | - | -
FACOAL160(ISO) | ATP + CoA + H+ + fa6 => PPi + AMP + fa6coa | cytosol | 6.2.1.3 | - | -
FACOAL170(anteiso) | ATP + CoA + H+ + fa12 => PPi + AMP + fa12coa | cytosol | 6.2.1.3 | - | -
FACOAL170(ISO) | ATP + CoA + H+ + fa11 => PPi + AMP + fa11coa | cytosol | 6.2.1.3 | - | -
APSPTi | APS + trdrd => AMP + Sulfite + trdox | cytosol | 1.8.4.10 | - | -
cysteine synthase (Thiosulfate) | H2S2O3 + O-Acetyl-L-serine + trdrd => Acetate + Sulfite + L-Cysteine + trdox | cytosol | 4.2.99.8, 2.5.1.47, 2.5.1.49 | - | -
Chloride:hydrogen-peroxide oxidoreductase | H2O2 + 2 Cl- + 2 RH <=> 2 H2O + 2 RCl | cytosol | 1.11.1.10 | - | -
chloride:hydrogen-peroxide oxidoreductase | H2O2 + Cl- + RH <=> 2 H2O + RCl | cytosol | 1.11.1.10 | - | -
rxn05778 | NADH + NH3 + 2-Oxo acid => H2O + NAD + alpha-Amino acid | cytosol | 1.4.1.1, 1.4.1.2, 1.4.1.3, 1.4.1.4, 1.4.1.5, 1.4.1.7, 1.4.1.8, 1.4.1.9, 1.4.1.10, 1.4.1.12, 1.4.1.15, 1.4.1.19, 1.4.1.20 | - | -
rxn05779 | NADPH + NH3 + 2-Oxo acid => H2O + NADP + alpha-Amino acid | cytosol | 1.4.1.1, 1.4.1.2, 1.4.1.3, 1.4.1.4, 1.4.1.5, 1.4.1.7, 1.4.1.8, 1.4.1.9, 1.4.1.10, 1.4.1.12, 1.4.1.15, 1.4.1.19, 1.4.1.20 | - | -
Oxalosuccinate:NADP+ oxidoreductase (decarboxylating) | NADPH + CO2 + 2-Oxoglutarate => NADP + 2 H+ + Oxalosuccinate | cytosol | 1.1.1.42 | - | -
3-Acylpyruvate acylhydrolase | H2O + 3-Acylpyruvate => Pyruvate + Carboxylic acid + H+ | cytosol | 3.7.1.5 | - | -
Secondary_alcohol:NAD+ oxidoreductase | NADH + H+ + Ketone => NAD + Secondary alcohol | cytosol | 1.1.1.1 | - | -
Orthophosphoric-monoester phosphohydrolase (alkaline optimum) | H2O + Phosphate monoester => Phosphate + Alcohol + H+ | cytosol | 3.1.3.1, 3.1.3.2 | - | -
Carboxylic-ester hydrolase | H2O + Carboxylic ester => Carboxylic acid + Alcohol + H+ | cytosol | 3.1.1.1 | - | -
Dethiobiotin:sulfur sulfurtransferase | 2 S-Adenosyl-L-methionine + S + Dethiobiotin => 2 L-Methionine + BIOT + 2 5'-Deoxyadenosine | cytosol | 2.8.1.6 | - | -
Formate acetyltransferase-glycine | S-Adenosyl-L-methionine + Dihydroflavodoxin + [Formate C-acetyltransferase]-glycine <=> L-Methionine + 5'-Deoxyadenosine + Flavodoxin semiquinone + [Formate C-acetyltransferase]-glycin-2-yl radical | cytosol | 1.97.1.4 | - | -
L-Histidinal:NAD+ oxidoreductase | 2 NADH + H+ + L-Histidine => H2O + 2 NAD + L-Histidinal | cytosol | 1.1.1.23 | - | -
Ferredoxin:NADP+ oxidoreductase | NADP + H+ + Reducedferredoxin <=> NADPH + Oxidizedferredoxin | cytosol | 1.18.1.2 | - | -
2-Lysophosphatidylcholine acylhydrolase | 2 H2O + Lecithin => 2 Carboxylic acid + 2 H+ + Glycerophosphocholine | cytosol | 3.1.1.5 | - | -
NADH:ubiquinone oxidoreductase | NADH + H+ + Q => NAD + QH2 | cytosol | 1.6.5.3 | - | -
Acyl-CoA:beta-D-galactoside 6-acetyltransferase | Acetyl-CoA + beta-D-Galactoside => CoA + 6-Acetyl-beta-D-galactoside | cytosol | 2.3.1.18 | - | -
rxn06285 | S-Adenosyl-L-methionine + DNA adenine => S-Adenosyl-homocysteine + H+ + DNA 6-methylaminopurine | cytosol | 2.1.1.72 | - | -
tRNA-uridine uracilmutase | tRNA uridine => tRNA pseudouridine | cytosol | 5.4.99.12 | - | -
alpha-L-fucoside fucohydrolase | H2O + alpha-L-Fucoside => Alcohol + L-Fucose | cytosol | 3.2.1.51 | - | -
ADP-D-ribosyl-[dinitrogen reductase] ADPribosylhydrolase | H2O + ADP-D-ribosyl-[dinitrogen reductase] <=> ADP-D-ribose + [Dinitrogen reductase] | cytosol | 3.2.2.24 | - | -
ATP:[L-glutamate:ammonia ligase (ADP-forming)] adenylyltransferase | ATP + [L-Glutamate:ammonia ligase (ADP-forming)] => PPi + Adenylyl-[L-glutamate:ammonia ligase (ADP-forming)] | cytosol | 2.7.7.42 | - | -
rxn06394 | H2O + GM3 => Neu5Ac + LacCer | cytosol | 3.2.1.18 | - | -
tRNA-guanine:queuine tRNA-ribosyltransferase | Base Q + tRNA guanine => H+ + Guanine + tRNA queuine | cytosol | 2.4.2.29 | - | -
(S)-2-haloacid halidohydrolase | H2O + (S)-2-Haloacid <=> 2 H+ + Halide + (R)-2-Hydroxyacid | cytosol | 3.8.1.2, 3.8.1.10 | - | -
NADH:protein-disulfide oxidoreductase | NAD + Protein dithiol => NADH + H+ + Protein disulfide | cytosol | 1.8.1.8 | - | -
NADPH:protein-disulfide oxidoreductase | NADP + Protein dithiol <=> NADPH + H+ + Protein disulfide | cytosol | 1.8.1.8 | - | -
UDPglucose:poly(glycerol-phosphate) alpha-D-glucosyltransferase | UDP-glucose + (Glycerophosphate)n <=> UDP + alpha-D-Glucosylpoly(glycerol phosphate) | cytosol | 2.4.1.52 | - | -
S-(2-Hydroxyacyl)glutathione hydrolase | H2O + S-(2-Hydroxyacyl)glutathione => GSH + 2-Hydroxy carboxylate | cytosol | 3.1.2.6 | - | -
arsenate reductase | 2 GSH + 2 H+ + Arsenate <=> H2O + Oxidized glutathione + Arsenite | cytosol | 1.20.4.1 | - | -
Aminoacyl-tRNA aminoacylhydrolase | H2O + N-Substituted aminoacyl-tRNA => H+ + tRNA + N-Substituted amino acid | cytosol | 3.1.1.29 | - | -
2'-Deoxyribonucleoside diphosphate:oxidized-thioredoxin | trdrd + Ribonucleoside diphosphate => H2O + 2'-Deoxyribonucleoside diphosphate + trdox | cytosol | 1.17.4.1 | - | -
2'-Deoxyribonucleoside triphosphate:oxydized-thioredoxin | Ribonucleoside triphosphate + trdrd => H2O + 2'-Deoxyribonucleoside triphosphate + trdox | cytosol | 1.17.4.2 | - | -
Acetyl-CoA:carbon-dioxide ligase (ADP-forming) | Acetyl-CoA + Carboxybiotin-carboxyl-carrier protein => Malonyl-CoA + Holo-[carboxylase] | cytosol | 6.4.1.2 | - | -
Digalactosyl-diacylglycerol galactohydrolase | H2O + DGDG => Galactose + MGDG | cytosol | 3.2.1.22 | - | -
rxn06760 | H2O + GD1a => Neu5Ac + GM1 | cytosol | 3.2.1.18 | - | -
D-Galactosyl-N-acetyl-D-galactosaminyl-(N-acetylneuraminyl)-D- | H2O + GM1 => Galactose + GM2 | cytosol | 3.2.1.23 | - | -
rxn06752 | H2O + GM2 => Neu5Ac + GA2 | cytosol | 3.2.1.18 | - | -
Cyanoglycoside glucohydrolase | H2O + Cyanoglycoside => D-Glucose + Cyanohydrin | cytosol | 3.2.1.21 | - | -
rxn06889 | cis-3-Chloro-2-propene-1-ol => 2 H+ + cis-3-Chloroallyl aldehyde | cytosol | 1.1.1.1 | - | -
Formyl-L-methionyl peptide amidohydrolase | H2O + Formyl-L-methionyl peptide <=> Formate + H+ + Methionyl peptide | cytosol | 3.5.1.88 | - | -
rubredoxin:superoxide oxidoreductase | 2 H+ + O2- + Reduced rubredoxin <=> H2O2 + Oxidized rubredoxin | cytosol | 1.15.1.2 | - | -
rxn07056 | H2O + Amide => NH3 + Carboxylic acid | cytosol | 3.5.1.1, 3.5.1.2, 3.5.1.3, 3.5.1.4, 3.5.1.5, 3.5.1.6, 3.5.1.12, 3.5.1.19, 3.5.1.20, 3.5.1.29, 3.5.1.30, 3.5.1.35, 3.5.1.38, 3.5.1.42, 3.5.1.43, 3.5.1.44 | - | -
rxn07059 | NH3 + Amide => H2O + H+ + Amidines | cytosol | 3.5.3.5, 3.5.3.6, 3.5.3.9, 3.5.3.12, 3.5.3.13 | - | -
NADH:quinone oxidoreductase | NADH + H+ + Chinone => NAD + Quinol | cytosol | 1.6.5.2 | - | -
myo-inositol-hexakisphosphate 5-phosphohydrolase | H2O + Phytate => Phosphate + H+ + myo-Inositol 1,2,3,4,6-pentakisphosphate | cytosol | 3.1.3.62, 3.1.3.72 | - | -
myo-inositol-hexakisphosphate 5-phosphohydrolase | H2O + Phytate => Phosphate + H+ + myo-Inositol pentakisphosphate | cytosol | 3.1.3.62 | - | -
rxn07846 | 2 GTP <=> 2 PPi + cdiGMP | cytosol | 4.6.1.- | - | -
3-oxoacyl-[acyl-carrier-protein] reductase (n-C12:1) | NADPH + H+ + 3-oxo-cis-dodec-5-enoyl-[acyl-carrier protein] => NADP + (R)-3-hydroxy-cis-dodec-5-enoyl-[acyl-carrier protein] | cytosol | 1.1.1.100 | - | -
3-oxoacyl-[acyl-carrier-protein] reductase (n-C14:1) | NADPH + H+ + 3-oxo-cis-myristol-7-eoyl-[acyl-carrier protein] => NADP + (R)-3-hydroxy-cis-myristol-7-eoyl-[acyl-carrier protein] | cytosol | 1.1.1.100 | - | -
3-oxoacyl-[acyl-carrier-protein] reductase (n-C16:1) | NADPH + H+ + 3-oxo-cis-palm-9-eoyl-[acyl-carrier protein] => NADP + (R)-3-hydroxy-cis-palm-9-eoyl-[acyl-carrier protein] | cytosol | 1.1.1.100 | - | -
3-oxoacyl-[acyl-carrier-protein] reductase (n-C18:0) | NADPH + H+ + 3-Oxooctadecanoyl-[acyl-carrier protein] => NADP + R-3-Hydroxyoctadecanoyl-acyl-carrierprotein- | cytosol | 1.1.1.100 | - | -
3-oxoacyl-[acyl-carrier-protein] reductase (n-C18:1) | NADPH + H+ + 3-oxo-cis-vacc-11-enoyl-[acyl-carrier protein] => NADP + (R)-3-hydroxy-cis-vacc-11-enoyl-[acyl-carrier protein] | cytosol | 1.1.1.100 | - | -
3-oxoacyl-[acyl-carrier-protein] reductase (n-C4:0) | NADPH + H+ + Acetoacetyl-ACP => NADP + (R)-3-Hydroxyacyl-[acyl-carrier protein] | cytosol | 1.1.1.100 | - | -
Arbutin 6-phosphate glucohydrolase | H2O + Arbutin-6P => D-glucose-6-phosphate + Quinol | cytosol | 3.2.1.86 | - | -
4-amino-2-methyl-5-phosphomethylpyrimidine synthetase | H2O + NAD + AIR => NADH + 2 Formate + 4 H+ + 4-Amino-5-phosphomethyl-2-methylpyrimidine | cytosol | - | - | -
Biotin synthase | S-Adenosyl-L-methionine + S + Dethiobiotin => L-Methionine + H+ + BIOT + 5'-Deoxyadenosine | cytosol | 2.8.1.6 | - | -
diacylglycerol kinase (n-C12:0) | ATP + 1,2-Diacyl-sn-glycerol didodecanoyl => ADP + 1,2-didodecanoyl-sn-glycerol 3-phosphate | cytosol | 2.7.1.107 | - | -
diacylglycerol kinase (n-C14:0) | ATP + 1,2-Diacyl-sn-glycerol ditetradecanoyl => ADP + 1,2-ditetradecanoyl-sn-glycerol 3-phosphate | cytosol | 2.7.1.107 | - | -
diacylglycerol kinase (n-C14:1) | ATP + 1,2-Diacyl-sn-glycerol ditetradec-7-enoyl => ADP + 1,2-ditetradec-7-enoyl-sn-glycerol 3-phosphate | cytosol | 2.7.1.107 | - | -
diacylglycerol kinase (n-C16:0) | ATP + 1,2-Diacyl-sn-glycerol dihexadecanoyl => ADP + 1,2-dihexadecanoyl-sn-glycerol 3-phosphate | cytosol | 2.7.1.107 | - | -
diacylglycerol kinase (n-C16:1) | ATP + 1,2-Diacyl-sn-glycerol dihexadec-9-enoyl => ADP + 1,2-dihexadec-9-enoyl-sn-glycerol 3-phosphate | cytosol | 2.7.1.107 | - | -
diacylglycerol kinase (n-C18:0) | ATP + 1,2-Diacyl-sn-glycerol dioctadecanoyl => ADP + 1,2-dioctadecanoyl-sn-glycerol 3-phosphate | cytosol | 2.7.1.107 | - | -
diacylglycerol kinase (n-C18:1) | ATP + 1,2-Diacyl-sn-glycerol dioctadec-11-enoyl => ADP + 1,2-dioctadec-11-enoyl-sn-glycerol 3-phosphate | cytosol | 2.7.1.107 | - | -
fatty-acyl-ACP hydrolase | H2O + Tetradecenoyl-ACP => H+ + ACP + tetradecenoate | cytosol | 3.1.2.14 | - | -
fatty-acyl-ACP hydrolase | H2O + Hexadecenoyl-ACP => H+ + ACP + hexadecenoate | cytosol | 3.1.2.14 | - | -
fatty-acid-CoA ligase (decanoate transport via vectoral Co-A coupling) | ATP + CoA + H+ + Decanoate => PPi + AMP + Decanoyl-CoA | cytosol | 6.2.1.3 | - | -
fatty-acid-CoA ligase (hexanoate transport via vectoral Co-A coupling) | ATP + CoA + H+ + Hexanoate => PPi + AMP + Hexanoyl-CoA | cytosol | 6.2.1.3 | - | -
fatty-acid-CoA ligase (octanoate transport via vectoral Co-A coupling) | ATP + CoA + H+ + octanoate => PPi + AMP + Octanoyl-CoA | cytosol | 6.2.1.3 | - | -
Glycerophosphodiester phosphodiesterase (Glycerophosphoserine) | H2O + Glycerophosphoserine => L-Serine + Glycerol-3-phosphate | cytosol | 3.1.4.46 | - | -
Lysophospholipase L1 (2-acylglycerophosphoethanolamine, n-C12:0) (periplasm) | H2O + 1-Acyl-sn-glycero-3-phosphoethanolamine dodecanoyl => H+ + Glycerophosphoethanolamine + ddca | cytosol | 3.1.1.5 | - | -
Lysophospholipase L1 (2-acylglycerophosphoethanolamine, n-C14:0) (periplasm) | H2O + 1-Acyl-sn-glycero-3-phosphoethanolamine tetradecanoyl => H+ + Glycerophosphoethanolamine + Myristic acid | cytosol | 3.1.1.5 | - | -
Lysophospholipase L1 (2-acylglycerophosphoethanolamine, n-C14:1) (periplasm) | H2O + 1-Acyl-sn-glycero-3-phosphoethanolamine tetradec-7-enoyl => H+ + Glycerophosphoethanolamine + tetradecenoate | cytosol | 3.1.1.5 | - | -
Lysophospholipase L1 (2-acylglycerophosphoethanolamine, n-C16:0) (periplasm) | H2O + 1-Acyl-sn-glycero-3-phosphoethanolamine hexadecanoyl => H+ + Palmitate + Glycerophosphoethanolamine | cytosol | 3.1.1.5 | - | -
Lysophospholipase L1 (2-acylglycerophosphoethanolamine, n-C16:1) (periplasm) | H2O + 1-Acyl-sn-glycero-3-phosphoethanolamine hexadec-9-enoyl => H+ + Glycerophosphoethanolamine + hexadecenoate | cytosol | 3.1.1.5 | - | -
Lysophospholipase L1 (2-acylglycerophosphoethanolamine, n-C18:0) (periplasm) | H2O + H+ + L-2-Lysophosphatidylethanolamine => Glycerophosphoethanolamine + ocdca | cytosol | 3.1.1.5 | - | -
Lysophospholipase L1 (2-acylglycerophosphoethanolamine, n-C18:1) (periplasm) | H2O + L-2-Lysophosphatidylethanolamine => H+ + Glycerophosphoethanolamine + octadecenoate | cytosol | 3.1.1.5 | - | -
Lysophospholipase L1 (2-acylglycerophosphoglycerol, n-C12:0) (periplasm) | H2O + 1-Acyl-sn-glycero-3-phosphoglycerol dodecanoyl => H+ + ddca + Glycerophosphoglycerol | cytosol | 3.1.1.5 | - | -
Glycerophosphodiester phosphodiesterase (Glycerophosphoglycerol) | H2O + Glycerophosphoglycerol => Glycerol-3-phosphate + Glycerol | cytosol | 3.1.4.46 | - | -
Lysophospholipase L1 (2-acylglycerophosphoglycerol, n-C14:0) (periplasm) | H2O + 1-Acyl-sn-glycero-3-phosphoglycerol tetradecanoyl => H+ + Glycerophosphoglycerol + Myristic acid | cytosol | 3.1.1.5 | - | -
Lysophospholipase L1 (2-acylglycerophosphoglycerol, n-C14:1) (periplasm) | H2O + 1-Acyl-sn-glycero-3-phosphoglycerol tetradec-7-enoyl => H+ + Glycerophosphoglycerol + tetradecenoate | cytosol | 3.1.1.5 | - | -
Lysophospholipase L1 (2-acylglycerophosphoglycerol, n-C16:0) (periplasm) | H2O + 1-Acyl-sn-glycero-3-phosphoglycerol hexadecanoyl => H+ + Palmitate + Glycerophosphoglycerol | cytosol | 3.1.1.5 | - | -
Lysophospholipase L1 (2-acylglycerophosphoglycerol, n-C16:1) (periplasm) | H2O + 1-Acyl-sn-glycero-3-phosphoglycerol hexadec-9-enoyl => H+ + Glycerophosphoglycerol + hexadecenoate | cytosol | 3.1.1.5 | - | -
Lysophospholipase L1 (2-acylglycerophosphoglycerol, n-C18:0) (periplasm) | H2O + 1-Acyl-sn-glycero-3-phosphoglycerol octadecanoyl => H+ + ocdca + Glycerophosphoglycerol | cytosol | 3.1.1.5 | - | -
Lysophospholipase L1 (2-acylglycerophosphoglycerol, n-C18:1) (periplasm) | H2O + 1-Acyl-sn-glycero-3-phosphoglycerol octadec-11-enoyl => H+ + Glycerophosphoglycerol + octadecenoate | cytosol | 3.1.1.5 | - | -
Lysophospholipase L2 (2-acylglycerophosphotidate, n-C12:0) | H2O + 2-dodecanoyl-sn-glycerol 3-phosphate => H+ + Glycerol-3-phosphate + ddca | cytosol | 3.1.1.5 | - | -
Lysophospholipase L2 (2-acylglycerophosphotidate, n-C14:0) | H2O + 2-tetradecanoyl-sn-glycerol 3-phosphate => H+ + Glycerol-3-phosphate + Myristic acid | cytosol | 3.1.1.5 | - | -
Lysophospholipase L2 (2-acylglycerophosphotidate, n-C14:1) | H2O + 2-tetradec-7-enoyl-sn-glycerol 3-phosphate => H+ + Glycerol-3-phosphate + tetradecenoate | cytosol | 3.1.1.5 | - | -
Lysophospholipase L2 (2-acylglycerophosphotidate, n-C16:0) | H2O + 2-hexadecanoyl-sn-glycerol 3-phosphate => H+ + Glycerol-3-phosphate + Palmitate | cytosol | 3.1.1.5 | - | -
Lysophospholipase L2 (2-acylglycerophosphotidate, n-C16:1) | H2O + 2-hexadec-9-enoyl-sn-glycerol 3-phosphate => H+ + Glycerol-3-phosphate + hexadecenoate | cytosol | 3.1.1.5 | - | -
Lysophospholipase L2 (2-acylglycerophosphotidate, n-C18:0) | H2O + 2-octadecanoyl-sn-glycerol 3-phosphate => H+ + Glycerol-3-phosphate + ocdca | cytosol | 3.1.1.5 | - | -
Lysophospholipase L2 (2-acylglycerophosphotidate, n-C18:1) | H2O + 2-octadec-11-enoyl-sn-glycerol 3-phosphate => H+ + Glycerol-3-phosphate + octadecenoate | cytosol | 3.1.1.5 | - | -
Lysophospholipase L2 (2-acylglycerophosphoethanolamine, n-C12:0) | H2O + 2-Acyl-sn-glycero-3-phosphoethanolamine dodecanoyl => H+ + Glycerophosphoethanolamine + ddca | cytosol | 3.1.1.5 | - | -
Lysophospholipase L2 (2-acylglycerophosphoethanolamine, n-C14:0) | H2O + 2-Acyl-sn-glycero-3-phosphoethanolamine tetradecanoyl => H+ + Glycerophosphoethanolamine + Myristic acid | cytosol | 3.1.1.5 | - | -
Lysophospholipase L2 (2-acylglycerophosphoethanolamine, n-C14:1) | H2O + 2-Acyl-sn-glycero-3-phosphoethanolamine tetradec-7-enoyl => H+ + Glycerophosphoethanolamine + tetradecenoate | cytosol | 3.1.1.5 | - | -
Lysophospholipase L2 (2-acylglycerophosphoethanolamine, n-C16:0) | H2O + 2-Acyl-sn-glycero-3-phosphoethanolamine (n-C16:0) => H+ + Palmitate + Glycerophosphoethanolamine | cytosol | 3.1.1.5 | - | -
Lysophospholipase L2 (2-acylglycerophosphoethanolamine, n-C16:1) | H2O + 2-Acyl-sn-glycero-3-phosphoethanolamine hexadec-9-enoyl => H+ + Glycerophosphoethanolamine + hexadecenoate | cytosol | 3.1.1.5 | - | -
Lysophospholipase L2 (2-acylglycerophosphoethanolamine, n-C18:0) | H2O + 2-Acyl-sn-glycero-3-phosphoethanolamine (n-C18:0) => H+ + Glycerophosphoethanolamine + ocdca | cytosol | 3.1.1.5 | - | -
Lysophospholipase L2 (2-acylglycerophosphoethanolamine, n-C18:1) | H2O + 2-Acyl-sn-glycero-3-phosphoethanolamine octadec-11-enoyl => H+ + Glycerophosphoethanolamine + octadecenoate | cytosol | 3.1.1.5 | - | -
Lysophospholipase L2 (2-acylglycerophosphoglycerol, n-C12:0) | H2O + 2-Acyl-sn-glycero-3-phosphoglycerol dodecanoyl => H+ + ddca + Glycerophosphoglycerol | cytosol | 3.1.1.5 | - | -
Lysophospholipase L2 (2-acylglycerophosphoglycerol, n-C14:0) | H2O + 2-Acyl-sn-glycero-3-phosphoglycerol tetradecanoyl => H+ + Glycerophosphoglycerol + Myristic acid | cytosol | 3.1.1.5 | - | -
Lysophospholipase L2 (2-acylglycerophosphoglycerol, n-C14:1) | H2O + 2-Acyl-sn-glycero-3-phosphoglycerol tetradec-7-enoyl => H+ + Glycerophosphoglycerol + tetradecenoate | cytosol | 3.1.1.5 | - | -
Lysophospholipase L2 (2-acylglycerophosphoglycerol, n-C16:0) | H2O + 2-Acyl-sn-glycero-3-phosphoglycerol hexadecanoyl => H+ + Palmitate + Glycerophosphoglycerol | cytosol | 3.1.1.5 | - | -
Lysophospholipase L2 (2-acylglycerophosphoglycerol, n-C16:1) | H2O + 2-Acyl-sn-glycero-3-phosphoglycerol hexadec-9-enoyl => H+ + Glycerophosphoglycerol + hexadecenoate | cytosol | 3.1.1.5 | - | -
Lysophospholipase L2 (2-acylglycerophosphoglycerol, n-C18:0) | H2O + 2-Acyl-sn-glycero-3-phosphoglycerol octadecanoyl => H+ + ocdca + Glycerophosphoglycerol | cytosol | 3.1.1.5 | - | -
Lysophospholipase L2 (2-acylglycerophosphoglycerol, n-C18:1) | H2O + 2-Acyl-sn-glycero-3-phosphoglycerol octadec-11-enoyl => H+ + Glycerophosphoglycerol + octadecenoate | cytosol | 3.1.1.5 | - | -
Lysyl-tRNA synthetase | ATP + L-Lysine + H+ + tRNA(Lys) => PPi + AMP + L-Lysine-tRNA (Lys) | cytosol | 6.1.1.6 | - | -
murein L,D-carboxypeptidase (murein5px4p) (periplasm) | H2O + two disacharide linked murein units, pentapeptide crosslinked tetrapeptide (A2pm->D-ala) (middle of chain) <=> Ala-Ala + two disacharide linked murein units, tripeptide crosslinked tetrapeptide (A2pm->D-ala) (middle of chain) | cytosol | 3.4.17.13 | - | -
murein L,D-carboxypeptidase (murein5p5p) (periplasm) | H2O + two linked disacharide pentapeptide murein units (uncrosslinked, middle of chain) <=> Ala-Ala + two linked disacharide pentapeptide and tripeptide murein units (uncrosslinked, middle of chain) | cytosol | 3.4.17.13 | - | -
5'-nucleotidase (dIMP) | H2O + dIMP => Phosphate + H+ + Deoxyinosine | cytosol | 3.1.3.5 | - | -
Nucleoside triphosphate tripolyhydrolase | H2O + GTP => H+ + Guanosine + Triphosphate | cytosol | 3.1.5.1 | - | -
phosphoadenylyl-sulfate reductase (glutaredoxin) | 3-phosphoadenylylsulfate + glutaredoxin (reduced) => Adenosine 3-5-bisphosphate + Sulfite + glutaredoxin (oxidized) | cytosol | 1.8.4.8 | - | -
Adenosine 3',5'-bisphosphate 3'(2')-phosphohydrolase | H2O + Adenosine 3-5-bisphosphate => Phosphate + AMP + H+ | cytosol | 3.1.3.7 | - | -
polyphosphate kinase | ATP + Phosphate + H+ <=> ADP + PPi | cytosol | 2.7.4.1 | - | -
Phosphatidylserine decarboxylase (n-C12:0) | 2 H+ + phosphatidylserine didodecanoyl <=> CO2 + phosphatidylethanolamine didodecanoyl | cytosol | 4.1.1.65 | - | -
Phosphatidylserine decarboxylase (n-C14:0) | 2 H+ + phosphatidylserine ditetradecanoyl <=> CO2 + phosphatidylethanolamine ditetradecanoyl | cytosol | 4.1.1.65 | - | -
Phosphatidylserine decarboxylase (n-C14:1) | 2 H+ + phosphatidylserine ditetradec-7-enoyl <=> CO2 + phosphatidylethanolamine ditetradec-7-enoyl | cytosol | 4.1.1.65 | - | -
Phosphatidylserine decarboxylase (n-C16:0) | 2 H+ + phosphatidylserine dihexadecanoyl <=> CO2 + phosphatidylethanolamine dihexadecanoyl | cytosol | 4.1.1.65 | - | -
Phosphatidylserine decarboxylase (n-C16:1) | 2 H+ + phosphatidylserine dihexadec-9-enoyl <=> CO2 + phosphatidylethanolamine dihexadec-9enoyl | cytosol | 4.1.1.65 | - | -
Phosphatidylserine decarboxylase (n-C18:0) | 2 H+ + phosphatidylserine dioctadecanoyl <=> CO2 + phosphatidylethanolamine dioctadecanoyl | cytosol | 4.1.1.65 | - | -
Phosphatidylserine decarboxylase (n-C18:1) | 2 H+ + phosphatidylserine dioctadec-11-enoyl <=> CO2 + phosphatidylethanolamine dioctadec-11-enoyl | cytosol | 4.1.1.65 | - | -
UDP-N-acetyl-D-glucosamine pyrophosphohydrolase (periplasm) | H2O + UDP-N-acetylglucosamine => UMP + N-Acetyl-D-glucosamine1-phosphate | cytosol | 3.6.1.45 | - | -
UDPgalactose pyrophosphohydrolase | H2O + UDP-galactose => UMP + D-Galactose 1-phosphate | cytosol | 3.6.1.45 | - | -
UDP-D-glucuronate pyrophosphohydrolase (periplasm) | H2O + UDPglucuronate => UMP + D-Glucuronate 1-phosphate | cytosol | 3.6.1.45 | - | -
L-sorbitol dehydrogenase (L-sorbose-producing) | NADH + H+ + L-Sorbose => NAD + D-Gulitol | cytosol | 1.1.1.14 | - | -
1,4-alpha-glucan branching enzyme | Amylose <=> Glycogen | cytosol | 2.4.1.18 | - | -
cpd00155 phosphorylase | Phosphate + H+ + Glycogen <=> Glucose-1-phosphate + glycogen(n-1) | cytosol | 2.4.1.1 | - | -
glycogen phosphorylase | Phosphate + H+ + branching glycogen <=> Glucose-1-phosphate + glycogen(n-1)branch | cytosol | 2.4.1.1 | - | -
glycogen synthase (ADPGlc) | ADPglucose + glycogen(n-1) <=> ADP + Glycogen | cytosol | 2.4.1.21 | - | -
1,4-alpha-glucan branching enzyme (glycogen -> bglycogen) | Glycogen <=> branching glycogen | cytosol | 2.4.1.18 | - | -
glutamate-5-semialdehyde dehydrogenase | NADH + L-Glutamyl 5-phosphate <=> NAD + Phosphate + L-Glutamate5-semialdehyde | cytosol | 1.2.1.41 | - | -
fatty-acid--CoA ligase (n-C26:0), peroxisomal | ATP + CoA + H+ + hexacosanoate => PPi + AMP + Hexacosanoyl-CoA | cytosol | 6.2.1.3 | - | -
fatty-acid--CoA ligase (n-C24:0), peroxisomal | ATP + CoA + H+ + tetracosanoate => PPi + AMP + Lignoceroyl-CoA | cytosol | 6.2.1.3 | - | -
fatty-acyl-ACP hydrolase | H2O + Octadecynoyl-ACP => H+ + ACP + octadecynoate | cytosol | 3.1.2.14 | - | -
fatty-acid--CoA ligase (octadecynoate) | ATP + CoA + H+ + octadecynoate => PPi + AMP + Octadecynoyl-CoA | cytosol | 6.2.1.3 | - | -
fatty-acyl-ACP hydrolase | H2O + Octadecenoyl-ACP => H+ + ACP + octadecenoate | cytosol | 3.1.2.14 | - | -
biotin synthase | S + Dethiobiotin => 2 H+ + BIOT | cytosol | 2.8.1.6 | - | -
cytosine 5-methyltransferase | S-Adenosyl-L-methionine + Cytosine => S-Adenosyl-homocysteine + H+ + 5-Methylcytosine | cytosol | 2.1.1.37 | - | -
dihydroxy-acid dehydratase (2,3-dihydroxy-3-methylpentanoate) | 2,3-Dihydroxy-3-methylvalerate => H2O + (R)-2-Oxo-3-methylpentanoate | cytosol | 4.2.1.9 | - | -
Spermidine acetyltransferase (spermine) | 2 Acetyl-CoA + Spermine => 2 CoA + 2 H+ + N1,N12-Diacetylspermine | cytosol | 2.3.1.57 | - | -
alpha-amylase | Starch <=> Dextrin | cytosol | 3.2.1.1 | - | -
alpha-N-arabinofuranosidase | 2 H2O + Arabinan <=> 3 L-Arabinose | cytosol | 3.2.1.55 | - | -
Salicin 6-phosphate glucohydrolase | H2O + Salicin-6P => D-glucose-6-phosphate + Saligenin | cytosol | 3.2.1.86 | - | -
xylan 1,4-beta-xylosidase | H2O + 1,4-beta-D-Xylan <=> Xylose | cytosol | 3.2.1.37 | - | -
fatty-acid--CoA ligase (Iso-C16:1) | ATP + CoA + Fatty acid (Iso-C16:1) => PPi + AMP + Iso-C16:1 CoA | cytosol | 6.2.1.3 | - | -
fatty-acid--CoA ligase (anteiso-C17:1) | ATP + CoA + Fatty acid (Anteiso-C17:1) => PPi + AMP + Anteiso-C17:1 CoA | cytosol | 6.2.1.3 | - | -
fatty-acid--CoA ligase (Iso-C17:1) | ATP + CoA + Fatty acid (Iso-C17:1) => PPi + AMP + Iso-C17:1 CoA | cytosol | 6.2.1.3 | - | -
dCMP deaminase (CMP) | H2O + CMP + H+ => NH3 + UMP | cytosol | 3.5.4.12 | - | -
NAD kinase (GTP) | NAD + GTP => NADP + GDP | cytosol | 2.7.1.23 | - | -
NAD kinase (dGTP) | NAD + dGTP => NADP + dGDP | cytosol | 2.7.1.23 | - | -
NAD kinase (dTTP) | NAD + TTP => NADP + dTDP | cytosol | 2.7.1.23 | - | -
Phosphatidylserine decarboxylase (Ecoli) | H+ + phosphatidylserine (Ecoli) => CO2 + Phosphatidylethanolamine (Ecoli) | cytosol | 4.1.1.65 | - | -
CDP-glycerol:poly(glycerophosphate) glycerophosphotransferase | 45 CDPglycerol + N-Acetyl-beta-D-mannosaminyl-1,4-N-acetyl-D- glucosaminyldiphosphoundecaprenol => 45 CMP + Prenol-45n teichoic acid | cytosol | 2.7.8.12 | - | -
Poly(glycerol-phosphate) alpha-glucosyltransferase | 45 UDP-glucose + Prenol-45n teichoic acid => 45 UDP + Prenol-45n teichoic acid-glucose substituted | cytosol | 2.4.1.52 | - | -
isoheptadecanoyl-phosphatidylserine decarboxylase | CO2 + Diisoheptadecanoylphosphatidylethanolamine => 2 H+ + Diisoheptadecanoylphosphatidylserine | cytosol | 4.1.1.65 | - | -
anteisoheptadecanoyl-phosphatidylserine decarboxylase | CO2 + Dianteisoheptadecanoylphosphatidylethanolamine => 2 H+ + Dianteisoheptadecanoylphosphatidylserine | cytosol | 4.1.1.65 | - | -
isotetradecanoyl-phosphatidylserine decarboxylase | CO2 + Diisotetradecanoylphosphatidylethanolamine => 2 H+ + Diisotetradecanoylphosphatidylserine | cytosol | 4.1.1.65 | - | -
isopentadecanoyl-phosphatidylserine decarboxylase | CO2 + Diisopentadecanoylphosphatidylethanolamine => 2 H+ + Diisopentadecanoylphosphatidylserine | cytosol | 4.1.1.65 | - | -
anteisopentadecanoyl-phosphatidylserine decarboxylase | CO2 + Dianteisopentadecanoylphosphatidylethanolamine => 2 H+ + Dianteisopentadecanoylphosphatidylserine | cytosol | 4.1.1.65 | - | -
isohexadecanoyl-phosphatidylserine decarboxylase | CO2 + Diisohexadecanoylphosphatidylethanolamine => 2 H+ + Diisohexadecanoylphosphatidylserine | cytosol | 4.1.1.65 | - | -
isoheptadecanoyl-Diacylglycerol kinase | ATP + 1,2-Diisoheptadecanoyl-sn-glycerol => ADP + 1,2-diisoheptadecanoyl-sn-glycerol 3-phosphate | cytosol | 2.7.1.107 | - | -
anteisoheptadecanoyl-Diacylglycerol kinase | ATP + 1,2-Dianteisoheptadecanoyl-sn-glycerol => ADP + 1,2-dianteisoheptadecanoyl-sn-glycerol 3-phosphate | cytosol | 2.7.1.107 | - | -
isotetradecanoyl-Diacylglycerol kinase | ATP + 1,2-Diisotetradecanoyl-sn-glycerol => ADP + 1,2-diisotetradecanoyl-sn-glycerol 3-phosphate | cytosol | 2.7.1.107 | - | -
isopentadecanoyl-Diacylglycerol kinase | ATP + 1,2-Diisopentadecanoyl-sn-glycerol => ADP + 1,2-diisopentadecanoyl-sn-glycerol 3-phosphate | cytosol | 2.7.1.107 | - | -
anteisopentadecanoyl-Diacylglycerol kinase | ATP + 1,2-Dianteisopentadecanoyl-sn-glycerol => ADP + 1,2-dianteisopentadecanoyl-sn-glycerol 3-phosphate | cytosol | 2.7.1.107 | - | -
isohexadecanoyl-Diacylglycerol kinase | ATP + 1,2-Diisohexadecanoyl-sn-glycerol => ADP + 1,2-diisohexadecanoyl-sn-glycerol 3-phosphate | cytosol | 2.7.1.107 | - | -
palmitoyl-lipoteichoic acid synthesis (n=24), linked, unsubstituted | 24 CDPglycerol + Diglucosyl-1,2 dipalmitoylglycerol => 24 CMP + Palmitoyllipoteichoic acid (n=24), linked, unsubstituted | cytosol | 2.7.8.12 | - | -
palmitoyl-lipoteichoic acid synthesis (n=24), linked, glucose substituted | 24 UDP-glucose + Palmitoyllipoteichoic acid (n=24), linked, unsubstituted => 24 UDP + Palmitoyllipoteichoic acid (n=24), linked, glucose substituted | cytosol | 2.4.1.52 | - | -
myristoyl-lipoteichoic acid synthesis (n=24), linked, unsubstituted | 24 CDPglycerol + Diglucosyl-1,2 dimyristoylglycerol => 24 CMP + Myristoyllipoteichoic acid (n=24), linked, unsubstituted | cytosol | 2.7.8.12 | - | -
myristoyl-lipoteichoic acid synthesis (n=24), linked, glucose substituted | 24 UDP-glucose + Myristoyllipoteichoic acid (n=24), linked, unsubstituted => 24 UDP + Myristoyllipoteichoic acid (n=24), linked, glucose substituted | cytosol | 2.4.1.52 | - | -
stearoyl-lipoteichoic acid synthesis (n=24), linked, unsubstituted | 24 CDPglycerol + Diglucosyl-1,2 distearoylglycerol => 24 CMP + Stearoyllipoteichoic acid (n=24), linked, unsubstituted | cytosol | 2.7.8.12 | - | -
stearoyl-lipoteichoic acid synthesis (n=24), linked, glucose substituted | 24 UDP-glucose + Stearoyllipoteichoic acid (n=24), linked, unsubstituted => 24 UDP + Stearoyllipoteichoic acid (n=24), linked, glucose substituted | cytosol | 2.4.1.52 | - | -
isoheptadecanoyl-lipoteichoic acid synthesis (n=24), linked, unsubstituted | 24 CDPglycerol + Diglucosyl-1,2 diisoheptadecanoylglycerol => 24 CMP + Isoheptadecanoyllipoteichoic acid (n=24), linked, unsubstituted | cytosol | 2.7.8.12 | - | -
isoheptadecanoyl-lipoteichoic acid synthesis (n=24), linked, glucose substituted | 24 UDP-glucose + Isoheptadecanoyllipoteichoic acid (n=24), linked, unsubstituted => 24 UDP + Isoheptadecanoyllipoteichoic acid (n=24), linked, glucose substituted | cytosol | 2.4.1.52 | - | -
anteisoheptadecanoyl-lipoteichoic acid synthesis (n=24), linked, unsubstituted | 24 CDPglycerol + Diglucosyl-1,2 dianteisoheptadecanoylglycerol => 24 CMP + Anteisoheptadecanoyllipoteichoic acid (n=24), linked, unsubstituted | cytosol | 2.7.8.12 | - | -
anteisoheptadecanoyl-lipoteichoic acid synthesis (n=24), linked, glucose substituted | 24 UDP-glucose + Anteisoheptadecanoyllipoteichoic acid (n=24), linked, unsubstituted => 24 UDP + Anteisoheptadecanoyllipoteichoic acid (n=24), linked, glucose substituted | cytosol | 2.4.1.52 | - | -
isotetradecanoyl-lipoteichoic acid synthesis (n=24), linked, unsubstituted | 24 CDPglycerol + Diglucosyl-1,2 diisotetradecanoylglycerol => 24 CMP + Isotetradecanoyllipoteichoic acid (n=24), linked, unsubstituted | cytosol | 2.7.8.12 | - | -
isotetradecanoyl-lipoteichoic acid synthesis (n=24), linked, glucose substituted | 24 UDP-glucose + Isotetradecanoyllipoteichoic acid (n=24), linked, unsubstituted => 24 UDP + Isotetradecanoyllipoteichoic acid (n=24), linked, glucose substituted | cytosol | 2.4.1.52 | - | -
isopentadecanoyl-lipoteichoic acid synthesis (n=24), linked, unsubstituted | 24 CDPglycerol + Diglucosyl-1,2 diisopentadecanoylglycerol => 24 CMP + Isopentadecanoyllipoteichoic acid (n=24), linked, unsubstituted | cytosol | 2.7.8.12 | - | -
isopentadecanoyl-lipoteichoic acid synthesis (n=24), linked, glucose substituted | 24 UDP-glucose + Isopentadecanoyllipoteichoic acid (n=24), linked, unsubstituted => 24 UDP + Isopentadecanoyllipoteichoic acid (n=24), linked, glucose substituted | cytosol | 2.4.1.52 | - | -
anteisopentadecanoyl-lipoteichoic acid synthesis (n=24), linked, unsubstituted | 24 CDPglycerol + Diglucosyl-1,2 dianteisopentadecanoylglycerol => 24 CMP + Anteisopentadecanoyllipoteichoic acid (n=24), linked, unsubstituted | cytosol | 2.7.8.12 | - | -
anteisopentadecanoyl-lipoteichoic acid synthesis (n=24), linked, glucose substituted | 24 UDP-glucose + Anteisopentadecanoyllipoteichoic acid (n=24), linked, unsubstituted => 24 UDP + Anteisopentadecanoyllipoteichoic acid (n=24), linked, glucose substituted | cytosol | 2.4.1.52 | - | -
isohexadecanoyl-lipoteichoic acid synthesis (n=24), linked, unsubstituted | 24 CDPglycerol + Diglucosyl-1,2 diisohexadecanoylglycerol => 24 CMP + Isohexadecanoyllipoteichoic acid (n=24), linked, unsubstituted | cytosol | 2.7.8.12 | - | -
isohexadecanoyl-lipoteichoic acid synthesis (n=24), linked, glucose substituted | 24 UDP-glucose + Isohexadecanoyllipoteichoic acid (n=24), linked, unsubstituted => 24 UDP + Isohexadecanoyllipoteichoic acid (n=24), linked, glucose substituted | cytosol | 2.4.1.52 | - | -
fatty-acid--CoA ligase (Iso-C14:0) | ATP + CoA + H+ + fa1 => PPi + AMP + Iso-C14:0 CoA | cytosol | 6.2.1.3 | - | -
fatty-acid--CoA ligase (anteiso-C15:0) | ATP + CoA + H+ + fa4 => PPi + AMP + Anteiso-C15:0 CoA | cytosol | 6.2.1.3 | - | -
fatty-acid--CoA ligase (Iso-C15:0) | ATP + CoA + H+ + fa3 => PPi + AMP + Iso-C15:0 CoA | cytosol | 6.2.1.3 | - | -
fatty-acid--CoA ligase (Iso-C16:0) | ATP + CoA + H+ + fa6 => PPi + AMP + Iso-C16:0 CoA | cytosol | 6.2.1.3 | - | -
fatty-acid--CoA ligase (anteiso-C17:0) | ATP + CoA + H+ + fa12 => PPi + AMP + Anteiso-C17:0 CoA | cytosol | 6.2.1.3 | - | -
fatty-acid--CoA ligase (Iso-C17:0) | ATP + CoA + H+ + fa11 => PPi + AMP + Iso-C17:0 CoA | cytosol | 6.2.1.3 | - | -
TMDSf | 5-10-Methylenetetrahydrofolate + dUMP + FMNH2 <=> FMN + Tetrahydrofolate + dTMP | cytosol | 2.1.1.45 | - | -
5,6,7,8-Tetrahydrofolate:NAD+ oxidoreductase | NAD + Tetrahydrofolate => NADH + 3 H+ + Folate | cytosol | 1.5.1.3 | - | -
5,6,7,8-Tetrahydrofolate:NADP+ oxidoreductase | NADP + Tetrahydrofolate => NADPH + 3 H+ + Folate | cytosol | 1.5.1.3 | - | -
S-Adenosyl-L-methionine:tRNA (uracil-5-)-methyltransferase | S-Adenosyl-L-methionine + tRNA uridine => S-Adenosyl-homocysteine + H+ + tRNA containing thymine | cytosol | 2.1.1.35 | - | -
S-Adenosyl-L-methionine:tRNA (guanine-N1-)-methyltransferase | S-Adenosyl-L-methionine + tRNA guanine => S-Adenosyl-homocysteine + H+ + tRNA containing N1-methylguanine | cytosol | 2.1.1.31 | - | -
S-Adenosyl-L-methionine:tRNA (guanine-N7-)-methyltransferase | S-Adenosyl-L-methionine + tRNA guanine => S-Adenosyl-homocysteine + tRNA containing N7-methylguanine | cytosol | 2.1.1.33 | - | -
S-Adenosyl-L-methionine:tRNA (guanosine-2'-O-)-methyltransferase | S-Adenosyl-L-methionine + tRNA guanine => S-Adenosyl-homocysteine + H+ + tRNA containing 2'-O-methylguanosine | cytosol | 2.1.1.34 | - | -
rxn11732 | NADH + 2-Oxoglutarate + H+ => NAD + 2-Hydroxyglutarate | cytosol | 1.1.1.95 | - | -
S-Adenosyl-L-methionine:tRNA (uracil-5-)-methyltransferase | S-Adenosyl-L-methionine + tRNA UpsiC => S-Adenosyl-homocysteine + H+ + tRNA TpsiC | cytosol | 2.1.1.35 | - | -
ferrochelatase | Fe2+ + Protoporphyrin <=> Heme + 2 H+ | cytosol | - | - | -
adenine phosphoribosyltransferase | PPi + AICAR <=> PRPP + C04051 | cytosol | 2.4.2.7 | - | -
Gly-Cys aminopeptidase | H2O + Gly-Cys => Glycine + L-Cysteine | cytosol | 3.4.11.2 | - | -
Gly-Leu aminopeptidase | H2O + Gly-Leu => Glycine + L-Leucine | cytosol | 3.4.11.2 | - | -
Gly-Phe aminopeptidase | H2O + Gly-Phe => Glycine + L-Phenylalanine | cytosol | 3.4.11.2 | - | -
Gly-Try aminopeptidase | H2O + Gly-Tyr => Glycine + L-Tyrosine | cytosol | 3.4.11.2 | - | -
3-Hydroxybutyryl-CoA-hydratase | H2O + Crotonyl-CoA <=> 3-Hydroxybutyryl-CoA | cytosol | - | - | -
3-Hydroxybutyryl-CoA-reductase | NAD + 3-Hydroxybutyryl-CoA <=> NADH + H+ + Acetoacetyl-CoA | cytosol | - | - | -
ferredoxin-NADP reductase | NADP + H+ + ferrodoxin (reduced form 4:2) <=> NADPH + ferrodoxin (oxidized form 4:2) | cytosol | 1.18.1.2 | - | -
Spermidine dehydrogenase | 4-Aminobutanal + 1,3-Propanediamine + FADH2 => H2O + FAD + Spermidine | cytosol | - | - | -
Spermidine acetyltransferase (N8) | Acetyl-CoA + Spermidine => CoA + H+ + N8-Acetylspermidine | cytosol | 2.3.1.57 | - | -
Peptidoglycan subunit synthesis | 2 Undecaprenyl-diphospho-N-acetylmuramoyl--N-acetylglucosamine-L-ala-D-glu-meso-2-6-diaminopimeloyl-D-ala-D-ala => 2 H+ + 2 Bactoprenyl diphosphate + two linked disacharide pentapeptide murein units (uncrosslinked, middle of chain) | cytosol | - | - | -
[enzyme]-S-sulfanylcysteine:tRNA-uridine sulfurtransferase(ATP-hydrolysing) | ATP + tRNA uridine + C15812 <=> PPi + AMP + C15811 + tRNA containing s2U | cytosol | 2.8.1.4 | - | -
acetyl-CoA:phosphinothricin N-acetyltransferase | Acetyl-CoA + Phosphinothricin <=> CoA + N-Acetylphinothricin | cytosol | 2.3.1.183 | - | -
ATP:[protein]-L-tyrosine O-phosphotransferase (receptor-type) | ATP + Protein tyrosine => ADP + Protein tyrosine phosphate | cytosol | 2.7.10.1, 2.7.10.2, 2.7.12.1, 2.7.12.2 | - | -
Protein-tyrosine-phosphate phosphohydrolase | H2O + Protein tyrosine phosphate => Phosphate + H+ + Protein tyrosine | cytosol | 3.1.3.48 | - | -